Pathway: 2-Oxocarboxylic acid metabolism - Saccharibacillus brassicae
KEGG pathway saca01210
Organism: Saccharibacillus brassicae (Prokaryotes > Bacteria > Bacilli > Saccharibacillus)
Derived from the reference map by orthology, which does not show that the pathway is active here.
Class: Pathway map

2-Oxocarboxylic acids, also called 2-oxo acids and alpha-keto acids, are the most elementary set of metabolites that includes pyruvate (2-oxopropanoate), 2-oxobutanoate, oxaloacetate (2-oxosuccinate) and 2-oxoglutarate. This diagram illustrates the architecture of chain extension and modification reaction modules for 2-oxocarboxylic acids. The chain extension module RM001 is a tricarboxylic pathway where acetyl-CoA derived carbon is used to extend the chain length by one. The chain modification modules RM002 (including RM032) and RM033, together with a reductive amination step (RC00006 or RC00036), generate basic and branched-chain amino acids, respectively. The modification module RM030 is used in the biosynthesis of glucosinolates, a class of plant secondary metabolites, for conversion to oxime followed by addition of thio-glucose moiety. Furthermore, the chain extension from 2-oxoadipate to 2-oxosuberate is followed by coenzyme B biosynthesis in methonogenic archaea.

Valine/isoleucine biosynthesis, pyruvate => valine / 2-oxobutanoate => isoleucine (module M00019, complete in this genome):
(1) Pyruvate => (S)-2-Acetolactate. (S)-2-Acetolactate + CO2 <=> 2 Pyruvate (R00226, EC 2.2.1.6). Catalysed by acetolactate synthase I/II/III large subunit: ilvB (FFV09_17455); acetolactate synthase I/III small subunit: ilvN (FFV09_17460).
(2) (S)-2-Acetolactate <=> 3-Hydroxy-3-methyl-2-oxobutanoic acid (R05071, EC 1.1.1.86). Catalysed by ketol-acid reductoisomerase: ilvC (FFV09_17465).
(3) 3-Hydroxy-3-methyl-2-oxobutanoic acid => (R)-2,3-Dihydroxy-3-methylbutanoate. (R)-2,3-Dihydroxy-3-methylbutanoate + NADP+ <=> 3-Hydroxy-3-methyl-2-oxobutanoic acid + NADPH + H+ (R04440, EC 1.1.1.86). Catalysed by ketol-acid reductoisomerase: ilvC.
- Alternative to steps 2-3: (S)-2-Acetolactate => (R)-2,3-Dihydroxy-3-methylbutanoate. (R)-2,3-Dihydroxy-3-methylbutanoate + NADP+ <=> (S)-2-Acetolactate + NADPH + H+ (R04439, EC 1.1.1.86). Catalysed by ketol-acid reductoisomerase: ilvC.
(4) (R)-2,3-Dihydroxy-3-methylbutanoate => 3-Methyl-2-oxobutanoic acid. (R)-2,3-Dihydroxy-3-methylbutanoate <=> 3-Methyl-2-oxobutanoic acid + H2O (R04441, EC 4.2.1.9). Catalysed by dihydroxy-acid dehydratase: ilvD (FFV09_03605), ilvD (FFV09_22730).
(5) 3-Methyl-2-oxobutanoic acid <=> L-Valine. L-Valine + 2-Oxoglutarate <=> 3-Methyl-2-oxobutanoic acid + L-Glutamate (R01214, EC 2.6.1.42). Catalysed by branched-chain amino acid aminotransferase: FFV09_11380.
(6) New starting compound: 2-Oxobutanoate => (S)-2-Aceto-2-hydroxybutanoate. Pyruvate + 2-Oxobutanoate <=> (S)-2-Aceto-2-hydroxybutanoate + CO2 (R08648, EC 2.2.1.6). Catalysed by acetolactate synthase I/II/III large subunit: ilvB; acetolactate synthase I/III small subunit: ilvN.
(7) (S)-2-Aceto-2-hydroxybutanoate <=> (R)-3-Hydroxy-3-methyl-2-oxopentanoate (R05069, EC 1.1.1.86). Catalysed by ketol-acid reductoisomerase: ilvC.
(8) (R)-3-Hydroxy-3-methyl-2-oxopentanoate => (R)-2,3-Dihydroxy-3-methylpentanoate. (R)-2,3-Dihydroxy-3-methylpentanoate + NADP+ <=> (R)-3-Hydroxy-3-methyl-2-oxopentanoate + NADPH + H+ (R05068, EC 1.1.1.86). Catalysed by ketol-acid reductoisomerase: ilvC.
(9) (R)-2,3-Dihydroxy-3-methylpentanoate => (S)-3-Methyl-2-oxopentanoic acid. (R)-2,3-Dihydroxy-3-methylpentanoate <=> (S)-3-Methyl-2-oxopentanoic acid + H2O (R05070, EC 4.2.1.9). Catalysed by dihydroxy-acid dehydratase: ilvD.
(10) (S)-3-Methyl-2-oxopentanoic acid <=> L-Isoleucine. L-Isoleucine + 2-Oxoglutarate <=> (S)-3-Methyl-2-oxopentanoic acid + L-Glutamate (R02199, EC 2.6.1.42). Catalysed by branched-chain amino acid aminotransferase: FFV09_11380.

Citrate cycle, first carbon oxidation, oxaloacetate => 2-oxoglutarate (module M00010, complete in this genome):
(1) Oxaloacetate + Acetyl-CoA => Citrate. Citrate + CoA <=> Acetyl-CoA + H2O + Oxaloacetate (R00351, EC 2.3.3.5). Catalysed by 2-methylcitrate synthase: citZ (FFV09_18000).
(2) Citrate => Isocitrate. Citrate <=> cis-Aconitate + H2O (R01325, EC 4.2.1.3). Catalysed by aconitate hydratase A / 2-methylisocitrate dehydratase: acnA (FFV09_14010). Then: Isocitrate <=> cis-Aconitate + H2O (R01900, EC 4.2.1.3). Catalysed by aconitate hydratase A / 2-methylisocitrate dehydratase: acnA. Alternatively: Citrate <=> Isocitrate (R01324, EC 4.2.1.3). Catalysed by aconitate hydratase A / 2-methylisocitrate dehydratase: acnA.
(3) Isocitrate => 2-Oxoglutarate. Isocitrate + NADP+ <=> Oxalosuccinate + NADPH + H+ (R01899, EC 1.1.1.42). Catalysed by isocitrate dehydrogenase: FFV09_18005. Then: Oxalosuccinate <=> 2-Oxoglutarate + CO2 (R00268, EC 1.1.1.42). Catalysed by isocitrate dehydrogenase: FFV09_18005. Alternatively: Isocitrate + NADP+ <=> 2-Oxoglutarate + CO2 + NADPH + H+ (R00267, EC 1.1.1.42). Catalysed by isocitrate dehydrogenase: FFV09_18005.

Ornithine biosynthesis, glutamate => ornithine (module M00028, complete in this genome):
(1) L-Glutamate => N-Acetyl-L-glutamate. Acetyl-CoA + L-Glutamate <=> CoA + N-Acetyl-L-glutamate (R00259, EC 2.3.1.1). Catalysed by amino-acid N-acetyltransferase: FFV09_03115; glutamate N-acetyltransferase / amino-acid N-acetyltransferase: argJ (FFV09_08210); N-acetylglutamate synthase: FFV09_05550.
(2) N-Acetyl-L-glutamate => N-Acetyl-L-glutamate 5-phosphate. ATP + N-Acetyl-L-glutamate <=> ADP + N-Acetyl-L-glutamate 5-phosphate (R02649, EC 2.7.2.8). Catalysed by acetylglutamate kinase: argB (FFV09_08205).
(3) N-Acetyl-L-glutamate 5-phosphate => N-Acetyl-L-glutamate 5-semialdehyde. N-Acetyl-L-glutamate 5-semialdehyde + Orthophosphate + NADP+ <=> N-Acetyl-L-glutamate 5-phosphate + NADPH + H+ (R03443, EC 1.2.1.38). Catalysed by N-acetyl-gamma-glutamyl-phosphate reductase: FFV09_08215.
(4) N-Acetyl-L-glutamate 5-semialdehyde => N-Acetylornithine. N-Acetylornithine + 2-Oxoglutarate <=> N-Acetyl-L-glutamate 5-semialdehyde + L-Glutamate (R02283, EC 2.6.1.11). Catalysed by acetylornithine/N-succinyldiaminopimelate aminotransferase: FFV09_08200.
(5) N-Acetylornithine => L-Ornithine. N-Acetylornithine + L-Glutamate <=> L-Ornithine + N-Acetyl-L-glutamate (R02282, EC 2.3.1.35). Catalysed by glutamate N-acetyltransferase / amino-acid N-acetyltransferase: argJ.

Leucine biosynthesis, 2-oxoisovalerate => 2-oxoisocaproate (module M00432, complete in this genome):
(1) 3-Methyl-2-oxobutanoic acid + Acetyl-CoA => alpha-Isopropylmalate. alpha-Isopropylmalate + CoA <=> Acetyl-CoA + 3-Methyl-2-oxobutanoic acid + H2O (R01213, EC 2.3.3.13). Catalysed by 2-isopropylmalate synthase: FFV09_17470, FFV09_18670.
(2) alpha-Isopropylmalate => (2R,3S)-3-Isopropylmalate. alpha-Isopropylmalate <=> 2-Isopropylmaleate + H2O (R03968, EC 4.2.1.33). Catalysed by 3-isopropylmalate/(R)-2-methylmalate dehydratase large subunit: leuC (FFV09_00475); 3-isopropylmalate/(R)-2-methylmalate dehydratase small subunit: leuD (FFV09_00470). Then: (2R,3S)-3-Isopropylmalate <=> 2-Isopropylmaleate + H2O (R04001, EC 4.2.1.33). Catalysed by 3-isopropylmalate/(R)-2-methylmalate dehydratase large subunit: leuC; 3-isopropylmalate/(R)-2-methylmalate dehydratase small subunit: leuD.
(3) (2R,3S)-3-Isopropylmalate => 4-Methyl-2-oxopentanoate. (2R,3S)-3-Isopropylmalate + NAD+ <=> (2S)-2-Isopropyl-3-oxosuccinate + NADH + H+ (R04426, EC 1.1.1.85). Catalysed by 3-isopropylmalate dehydrogenase: leuB (FFV09_17480). Then: 4-Methyl-2-oxopentanoate + CO2 <=> (2S)-2-Isopropyl-3-oxosuccinate (R01652). Non-enzymatic.

Ectoine biosynthesis, aspartate => ectoine (module M00033, partly present):
(1) L-Aspartate => 4-Phospho-L-aspartate. ATP + L-Aspartate <=> ADP + 4-Phospho-L-aspartate (R00480, EC 2.7.2.4). Catalysed by aspartate kinase: FFV09_01260, dapG (FFV09_19840).
(2) 4-Phospho-L-aspartate => L-Aspartate 4-semialdehyde. L-Aspartate 4-semialdehyde + Orthophosphate + NADP+ <=> 4-Phospho-L-aspartate + NADPH + H+ (R02291, EC 1.2.1.11). Catalysed by aspartate-semialdehyde dehydrogenase: FFV09_19835.
(3) L-Aspartate 4-semialdehyde => L-2,4-Diaminobutanoate. L-Glutamate + L-Aspartate 4-semialdehyde <=> 2-Oxoglutarate + L-2,4-Diaminobutanoate (R06977, EC 2.6.1.76). Catalysed by diaminobutyrate-2-oxoglutarate transaminase: ectB (FFV09_00020).
(4) L-2,4-Diaminobutanoate => N(gamma)-Acetyldiaminobutyrate. Reaction R06978. No gene is listed for this step.
(5) N(gamma)-Acetyldiaminobutyrate => Ectoine. Reaction R06979. No gene is listed for this step.

Isoleucine biosynthesis, pyruvate => 2-oxobutanoate (module M00535, partly present):
(1) Pyruvate => (R)-2-Methylmalate. Reaction R07399. No gene is listed for this step.
(2) (R)-2-Methylmalate => 2-Methylmaleate. (R)-2-Methylmalate <=> 2-Methylmaleate + H2O (R03896, EC 4.2.1.35). Catalysed by 3-isopropylmalate/(R)-2-methylmalate dehydratase large subunit: leuC; 3-isopropylmalate/(R)-2-methylmalate dehydratase small subunit: leuD.
(3) 2-Methylmaleate => D-erythro-3-Methylmalate. 2-Methylmaleate + H2O <=> D-erythro-3-Methylmalate (R03898, EC 4.2.1.35). Catalysed by 3-isopropylmalate/(R)-2-methylmalate dehydratase large subunit: leuC; 3-isopropylmalate/(R)-2-methylmalate dehydratase small subunit: leuD.
(4) D-erythro-3-Methylmalate => 2-Oxobutanoate. 2-Oxobutanoate + CO2 + NADH + H+ <=> D-erythro-3-Methylmalate + NAD+ (R00994, EC 1.1.1.85). Catalysed by 3-isopropylmalate dehydrogenase: leuB.

Further reactions:
- 2-Oxoglutarate => Succinyl-CoA. 2-Oxoglutarate + CoA + NAD+ <=> Succinyl-CoA + CO2 + NADH + H+ (R08549, EC 1.2.1.105). Catalysed by 2-oxoglutarate dehydrogenase E1 component: FFV09_20050; dihydrolipoyl dehydrogenase: lpdA (FFV09_01080), lpdA (FFV09_22570); 2-oxoglutarate dehydrogenase E2 component (dihydrolipoamide succinyltransferase): odhB (FFV09_20055).
- 2-Oxoadipate => Glutaryl-CoA. 2-Oxoadipate + CoA + NAD+ <=> Glutaryl-CoA + CO2 + NADH + H+ (R01933, EC 1.2.1.-). Catalysed by dihydrolipoyl dehydrogenase: lpdA; 2-oxoglutarate dehydrogenase E2 component (dihydrolipoamide succinyltransferase): odhB.
- Pyruvate => Acetyl-CoA. Pyruvate + CoA + NAD+ <=> Acetyl-CoA + CO2 + NADH + H+ (R00209, EC 1.2.1.104). Catalysed by pyruvate dehydrogenase E1 component subunit alpha: pdhA (FFV09_22585); pyruvate dehydrogenase E1 component subunit beta: FFV09_22580; dihydrolipoyl dehydrogenase: lpdA; pyruvate dehydrogenase E2 component (dihydrolipoyllysine-residue acetyltransferase): FFV09_22575.
- 3-Methyl-2-oxobutanoic acid => 2-Methylpropanoyl-CoA. 3-Methyl-2-oxobutanoic acid + CoA + NAD+ <=> 2-Methylpropanoyl-CoA + CO2 + NADH + H+ (R01210, EC 1.2.1.25). Catalysed by 2-oxoisovalerate dehydrogenase E1 component subunit alpha: FFV09_01075; 2-oxoisovalerate dehydrogenase E1 component subunit beta: FFV09_01070; dihydrolipoyl dehydrogenase: lpdA; 2-oxoisovalerate dehydrogenase E2 component (dihydrolipoyl transacylase): FFV09_01065.
- 2-Oxobutanoate <=> (S)-2-Aminobutanoate. (S)-2-Aminobutanoate + 2-Oxoglutarate <=> 2-Oxobutanoate + L-Glutamate (R10991, EC 2.6.1.42). Catalysed by branched-chain amino acid aminotransferase: FFV09_11380.
- 2-Oxobutanoate <=> (S)-2-Aminobutanoate. L-Alanine + 2-Oxobutanoate <=> Pyruvate + (S)-2-Aminobutanoate (R10992, EC 2.6.1.44). Catalysed by alanine-glyoxylate transaminase / (R)-3-amino-2-methylpropionate-pyruvate transaminase: FFV09_13600.
- (S)-3-Methyl-2-oxopentanoic acid => (S)-2-Methylbutanoyl-CoA. (S)-3-Methyl-2-oxopentanoic acid + CoA + NAD+ <=> (S)-2-Methylbutanoyl-CoA + CO2 + NADH + H+ (R03171, EC 1.2.1.25). Catalysed by 2-oxoisovalerate dehydrogenase E1 component subunit alpha: FFV09_01075; 2-oxoisovalerate dehydrogenase E1 component subunit beta: FFV09_01070; dihydrolipoyl dehydrogenase: lpdA; 2-oxoisovalerate dehydrogenase E2 component (dihydrolipoyl transacylase): FFV09_01065.
- alpha-Isopropylmalate => (2R,3S)-3-Isopropylmalate. (2R,3S)-3-Isopropylmalate <=> alpha-Isopropylmalate (R10170, EC 4.2.1.33). Catalysed by 3-isopropylmalate/(R)-2-methylmalate dehydratase large subunit: leuC; 3-isopropylmalate/(R)-2-methylmalate dehydratase small subunit: leuD.
- (2R,3S)-3-Isopropylmalate => 4-Methyl-2-oxopentanoate. (2R,3S)-3-Isopropylmalate + NAD+ <=> 4-Methyl-2-oxopentanoate + CO2 + NADH + H+ (R10052, EC 1.1.1.85). Catalysed by 3-isopropylmalate dehydrogenase: leuB.
- 4-Methyl-2-oxopentanoate <=> L-Leucine. L-Leucine + 2-Oxoglutarate <=> 4-Methyl-2-oxopentanoate + L-Glutamate (R01090, EC 2.6.1.42). Catalysed by branched-chain amino acid aminotransferase: FFV09_11380.
- 4-Methyl-2-oxopentanoate => 3-Methylbutanoyl-CoA. 4-Methyl-2-oxopentanoate + CoA + NAD+ <=> 3-Methylbutanoyl-CoA + CO2 + NADH + H+ (R01651, EC 1.2.1.25). Catalysed by 2-oxoisovalerate dehydrogenase E1 component subunit alpha: FFV09_01075; 2-oxoisovalerate dehydrogenase E1 component subunit beta: FFV09_01070; dihydrolipoyl dehydrogenase: lpdA; 2-oxoisovalerate dehydrogenase E2 component (dihydrolipoyl transacylase): FFV09_01065.
- L-Alanine <=> Pyruvate. L-Alanine + Glyoxylate <=> Pyruvate + Glycine (R00369, EC 2.6.1.44). Catalysed by alanine-glyoxylate transaminase / (R)-3-amino-2-methylpropionate-pyruvate transaminase: FFV09_13600.
- 2-(2'-Methylthio)ethylmalic acid <=> 3-(2'-Methylthio)ethylmalic acid (R08620, EC 4.2.1.170). Catalysed by 3-isopropylmalate/(R)-2-methylmalate dehydratase large subunit: leuC.
- Links 2-Oxo-5-methylthiopentanoic acid and Homomethionine. 2-Oxo-5-methylthiopentanoic acid + L-Amino acid <=> Homomethionine + 2-Oxo acid (R08622, EC 2.6.1.-). Catalysed by branched-chain amino acid aminotransferase: FFV09_11380.
- 2-(3'-Methylthio)propylmalic acid <=> 3-(3'-Methylthio)propylmalic acid (R08624, EC 4.2.1.170). Catalysed by 3-isopropylmalate/(R)-2-methylmalate dehydratase large subunit: leuC.
- Links 2-Oxo-6-methylthiohexanoic acid and Dihomomethionine. 2-Oxo-6-methylthiohexanoic acid + L-Amino acid <=> Dihomomethionine + 2-Oxo acid (R08626, EC 2.6.1.-). Catalysed by branched-chain amino acid aminotransferase: FFV09_11380.
- 2-(4'-Methylthio)butylmalic acid <=> 3-(4'-Methylthio)butylmalic acid (R08628, EC 4.2.1.170). Catalysed by 3-isopropylmalate/(R)-2-methylmalate dehydratase large subunit: leuC.
- 2-(5'-Methylthio)pentylmalic acid <=> 3-(5'-Methylthio)pentylmalic acid (R08634, EC 4.2.1.170). Catalysed by 3-isopropylmalate/(R)-2-methylmalate dehydratase large subunit: leuC.
- 2-(6'-Methylthio)hexylmalic acid <=> 3-(6'-Methylthio)hexylmalic acid (R08641, EC 4.2.1.170). Catalysed by 3-isopropylmalate/(R)-2-methylmalate dehydratase large subunit: leuC.
- 2-(7'-Methylthio)heptylmalic acid <=> 3-(7'-Methylthio)heptylmalic acid (R08645, EC 4.2.1.170). Catalysed by 3-isopropylmalate/(R)-2-methylmalate dehydratase large subunit: leuC.

Modules complete in this genome:
- Valine/isoleucine biosynthesis, pyruvate => valine / 2-oxobutanoate => isoleucine (M00019)
- Ornithine biosynthesis, glutamate => ornithine (M00028)
- Citrate cycle, first carbon oxidation, oxaloacetate => 2-oxoglutarate (M00010)
- Citrate cycle, second carbon oxidation, 2-oxoglutarate => oxaloacetate (M00011)
- Leucine biosynthesis, 2-oxoisovalerate => 2-oxoisocaproate (M00432)
- Pyruvate oxidation, pyruvate => acetyl-CoA (M00307)
